filtered-Reactions.tbl (DriesClose/Validation-PaRMMoSaHN): UDP-alpha-D-galactose biosynthesis
Organism: an organism or community that the file does not name
3 reactions and 2 genes.

reaction | equation | compartment | EC | gene rule | PMID
UDPglucose 4-epimerase | UDP-glucose <-> UDP-galactose | cytosol | 5.1.3.2 | MAHDIM_11410 | -
UDP-N-acetyl-D-glucosamine 4-epimerase | UDP-N-acetylglucosamine <-> UDP-N-acetyl-D-galactosamine | cytosol | 5.1.3.2 | MAHDIM_01670 or MAHDIM_11410 | -
dTDPglucose 4-epimerase | dTDPglucose <-> dTDP-galactose | cytosol | 5.1.3.2 | MAHDIM_11410 | -

Genes: MAHDIM_11410, MAHDIM_01670